One subsystem of CH (cumbof/muODE), a genome-scale metabolic model of an organism or community that the file does not name: 3 reactions and 2 genes.

reaction | equation | compartment | EC | gene rule | PMID
D-mannose-6-phosphate aldose-ketose-isomerase | D-mannose-6-phosphate ⇌ D-fructose-6-phosphate | cytosol | 5.3.1.8 | CP036523_1_2211 | -
D-Mannose 6-phosphate 1,6-phosphomutase | D-mannose-6-phosphate ⇌ D-Mannose1-phosphate | cytosol | 5.4.2.8 | CP036523_1_641 | -
D-mannose-6-phosphate aldose-ketose-isomerase | D-mannose-6-phosphate ⇌ 6-O-phosphonato-beta-D-fructofuranose | cytosol | 5.3.1.8 | CP036523_1_2211 | -

Subsystem: beta-1,4-D-mannosyl-N-acetyl-D-glucosamine degradation